1403335.5 (emmamglass/PATHGENN): Amino sugar and nucleotide sugar metabolism
Organism: Porphyromonas gingivalis 381
12 reactions and 16 genes.
The model file names no subsystems; reactions are grouped by the subsystem or pathway that their identifiers have in BiGG, VMH, KEGG or MetaCyc, so a group may be only a fragment of its pathway.
The model names genes by KEGG entries, such as aaq:AOC05_14465. These are probably homologs, not this organism's own genes.

1. Phosphoenolpyruvate:Udp-N-Acetyl-D-Glucosamine 1-Carboxyvinyl-Transferase, EC 2.5.1.7
   UDP-N-acetylglucosamine + Phosphoenolpyruvate → UDP-N-acetylglucosamine enolpyruvate + Phosphate  (cytosol)
   Genes: aaq:AOC05_14465 or pgn:PGN_1153

2. UDP-N-acetylmuramate:NADP+ oxidoreductase, EC 1.1.1.158, 1.3.1.98
   UDP-MurNAc + NADP ⇌ NADPH + H+ + UDP-N-acetylglucosamine enolpyruvate  (cytosol)
   Genes: pgn:PGN_1130

3. UDP-N-acetylmuramate:NADP+ oxidoreductase, EC 1.1.1.158, 1.3.1.98
   UDP-MurNAc + NAD ⇌ NADH + H+ + UDP-N-acetylglucosamine enolpyruvate  (cytosol)
   Genes: pgn:PGN_1130

4. chitobiose N-acetylglucosaminohydrolase, EC 3.2.1.52
   Chitobiose + H2O ⇌ 2 N-Acetyl-beta-D-glucosamine  (cytosol)
   Genes: ecog:FIV45_17100 or pgn:PGN_0009 or pgn:PGN_0039 or pth:PTH_2281

5. Atp:D-Glucosamine 6-Phosphotransferase, EC 2.7.1.1, 2.7.1.8
   GLUM + ATP ⇌ ADP + H+ + D-Glucosamine phosphate  (cytosol)
   Genes: pgn:PGN_1197

6. D-Glucosamine-6-Phosphate Aminohydrolase (Ketol Isomerizing), EC 3.5.99.6
   D-Glucosamine phosphate + H2O ⇌ NH3 + 6-O-phosphonato-beta-D-fructofuranose  (cytosol)
   Genes: pgn:PGN_0606 or pgn:PGN_0827

7. N-Acetylmuramate 6-Phosphate Hydro-Lyase (N-Acetyl-D-Glucosamine 6-Phosphate Forming), EC 4.2.1.126
   2-acetamido-3-O-[(1R)-1-carboxylatoethyl]-2-deoxy-6-O-phosphonato-beta-D-glucopyranose + H2O ⇌ N-Acetyl-D-glucosamine 6-phosphate + D-Lactate  (cytosol)
   Genes: pgn:PGN_1196

8. UDP-N-acetyl-D-glucosamine 2-epimerase, EC 5.1.3.14
   UDP-N-acetylglucosamine ⇌ UDP-N-acetyl-D-mannosamine  (cytosol)
   Genes: pgn:PGN_0234

9. UDP-N-acetyl-D-mannosamine:NAD+ 1-oxidoreductase, EC 1.1.1.-, 1.1.1.336
   H2O + 2 NAD + UDP-N-acetyl-D-mannosamine ⇌ UDP-N-acetyl-D-mannosaminouronate + 2 NADH + 3 H+  (cytosol)
   Genes: pgn:PGN_0224

10. Udp-N-Acetylglucosamine Hydro-Lyase (Inverting; Udp-2-Acetamido-2,6-Dideoxy-Beta-L-Arabino-Hexos-4-Ulose-Forming), EC 4.2.1.115
   UDP-N-acetylglucosamine → UDP-2-acetamido-2,6-dideoxy-beta-L-arabino-4-hexulose + H2O  (cytosol)
   Genes: dal:Dalk_0626

11. rxn04703, EC 1.1.1.-
   UDP-N-acetyl-D-galactosamine + H2O + 2 NAD ⇌ UDP-N-acetyl-D-galactosaminuronic acid + 2 NADH + 3 H+  (cytosol)
   Genes: pgn:PGN_0613

12. Udp-4-Deoxy-4-Formamido-L-Arabinose:Undecaprenyl-Phosphate 4-Deoxy-4-Formamido-L-Arabinosyltransferase, EC 2.4.2.-, 2.7.8.30
   UDP-L-Ara4FN + H+ + Undecaprenylphosphate ⇌ Undecaprenyl phosphate alpha-L-Ara4FN + UDP  (cytosol)
   Genes: dao:Desac_2864

Genes: aaq:AOC05_14465, pgn:PGN_1153, pgn:PGN_1130, pgn:PGN_0606, pgn:PGN_0827, ecog:FIV45_17100, pgn:PGN_0009, pgn:PGN_0039, pth:PTH_2281, pgn:PGN_1197, pgn:PGN_1196, pgn:PGN_0234, dal:Dalk_0626, pgn:PGN_0224, pgn:PGN_0613, dao:Desac_2864